2702.525 (emmamglass/bacterialvaginosis_interactions): Glycolysis / Gluconeogenesis
Organism: Gardnerella vaginalis
18 reactions and 30 genes.
The model file names no subsystems; reactions are grouped by the subsystem or pathway that their identifiers have in BiGG, VMH, KEGG or MetaCyc, so a group may be only a fragment of its pathway.
Gene identifiers with a prefix, such as gvg:HMPREF0421_20388, appear to be sequence matches in KEGG and can belong to other species.

reaction | equation | compartment | EC | gene rule | PMID
rxn33867_c: Phosphoglucomutase | Glucose-1-phosphate <-> D-glucose-6-phosphate | cytosol | 5.4.2.2, 5.4.2.5 | gvg:HMPREF0421_20388 or stur:STURON_00823 | -
rxn34220_c: Glucose-6-Phosphate Isomerase | D-glucose-6-phosphate <-> beta-D-Glucose 6-phosphate | cytosol | 5.1.3.15, 5.3.1.9 | vei:Veis_4222 or gvh:HMPREF9231_0314 | -
rxn33486_c: Glucose-6-Phosphate Isomerase | beta-D-Glucose 6-phosphate <-> D-fructose-6-phosphate | cytosol | 5.3.1.9 | vei:Veis_4222 or gvh:HMPREF9231_0314 | -
rxn33404_c: Glucokinase | ATP + beta-D-Glucose <-> ADP + H+ + beta-D-Glucose 6-phosphate | cytosol | 2.7.1.1, 2.7.1.2 | tto:Thethe_01622 or gvh:HMPREF9231_0053 or cth:Cthe_0390 or art:Arth_0580 or pmo:Pmob_0855 or gvg:HMPREF0421_20897 | -
rxn34185_c: Aldose 1-epimerase | D-Glucose <-> beta-D-Glucose | cytosol | 5.1.3.3 | gvg:HMPREF0421_21170 | -
rxn15095_c: Alpha-D-Glucose-1-Phosphate Phosphohydrolase | H2O + Glucose-1-phosphate -> Phosphate + ALPHA-D-GLUCOSE | cytosol | 3.1.3.10 | gvh:HMPREF9231_1023 | -
rxn38359_c: ATP:alpha-D-glucose 6-phosphotransferase | ATP + ALPHA-D-GLUCOSE <-> ADP + H+ + 6-O-phosphonato-alpha-D-glucopyranose | cytosol | 2.7.1.1, 2.7.1.2 | tto:Thethe_01622 or gvh:HMPREF9231_0053 or cth:Cthe_0390 or art:Arth_0580 or pmo:Pmob_0855 or gvg:HMPREF0421_20897 | -
rxn38399_c: RXN-6182 | 6-O-phosphonato-alpha-D-glucopyranose <-> 6-O-phosphonato-beta-D-fructofuranose | cytosol | 5.3.1.9 | vei:Veis_4222 or gvh:HMPREF9231_0314 | -
rxn35234_c: 2-Phospho-D-glycerate 2,3-phosphomutase | 3-Phosphoglycerate <-> 2-Phospho-D-glycerate | cytosol | 5.4.2.1, 5.4.2.11, 5.4.2.12 | bths:CNY62_11350 or mib:UY43_C0001G0586 or gvg:HMPREF0421_20538 or ccz:CCALI_02366 or bcho:BcFMB_06125 | -
rxn37953_c: 14-3-2-protein | 2-Phospho-D-glycerate <-> Phosphoenolpyruvate + H2O | cytosol | 4.2.1.11 | gvg:HMPREF0421_20718 | -
rxn35242_c: ATP:pyruvate 2-O-phosphotransferase | ADP + Phosphoenolpyruvate + H+ <-> ATP + Pyruvate | cytosol | 2.7.1.40 | gvg:HMPREF0421_20976 | -
rxn34240_c: (S)-Lactate:NAD+ oxidoreductase | L-Lactate + NAD <-> NADH + Pyruvate + H+ | cytosol | 1.1.1.27 | gvh:HMPREF9231_0845 or gvg:HMPREF0421_20527 | -
rxn31361_c: pyruvate dehydrogenase E1 component alpha subunit | Pyruvate + TPP + H+ -> CO2 + 2-Hydroxyethyl-ThPP | cytosol | 1.2.4.1, 2.2.1.6, 4.1.1.1 | gvh:HMPREF9231_0674 | -
rxn38257_c: 3-PGK | ATP + 3-Phosphoglycerate <-> ADP + 1,3-Bisphospho-D-glycerate | cytosol | 2.7.2.3 | dsd:GD606_04755 or gvh:HMPREF9231_0796 | -
rxn38113_c: 3-phosphoglyceraldehyde dehydrogenase | NAD + Phosphate + Glyceraldehyde3-phosphate <-> 1,3-Bisphospho-D-glycerate + NADH + H+ | cytosol | 1.2.1.12, 1.2.1.59 | gvg:HMPREF0421_21168 | -
rxn38097_c: 1,6-Diphosphofructose aldolase | 1,6-di-O-phosphonato-beta-D-fructofuranose <-> Glycerone-phosphate + Glyceraldehyde3-phosphate | cytosol | 4.1.2.13 | gvh:HMPREF9231_1338 | -
rxn33035_c: Triosephosphate Isomerase | Glyceraldehyde3-phosphate <-> Glycerone-phosphate | cytosol | 5.3.1.1 | gvg:HMPREF0421_20768 or tgy:X802_05030 | -
rxn38034_c: ALCOHOL-DEHYDROG-RXN | Ethanol + NAD <-> NADH + H+ + Acetaldehyde | cytosol | 1.1.1.1, 1.1.1.71 | gvg:HMPREF0421_21285 or gvg:HMPREF0421_20841 | -